A KEGG organism pathway
Organism: Sulfolobus acidocaldarius N8 (Prokaryotes > Archaea > Thermoproteota > Sulfolobus)
The steps and any description are KEGG's general ones. This genome's genes are matched to them by orthology.
Only part of this genome's gene assignments is listed here.

Reaction sequence 1 (genes listed for only part of it):
(1) 3-Methyl-2-oxobutanoic acid => 2-Dehydropantoate. 5,10-Methylenetetrahydrofolate + 3-Methyl-2-oxobutanoic acid + H2O <=> Tetrahydrofolate + 2-Dehydropantoate (R01226, EC 2.1.2.11). Catalysed by 3-methyl-2-oxobutanoate hydroxymethyltransferase: panB (SacN8_04600).
(2) 2-Dehydropantoate <=> (R)-Pantoate. Reaction R02472.
(3) (R)-Pantoate => (R)-4-Phosphopantoate. ATP + (R)-Pantoate <=> ADP + (R)-4-Phosphopantoate (R09378, EC 2.7.1.169). Catalysed by pantoate kinase: SacN8_04610.
(4) (R)-4-Phosphopantoate => D-4'-Phosphopantothenate. ATP + (R)-4-Phosphopantoate + beta-Alanine <=> AMP + Diphosphate + D-4'-Phosphopantothenate (R09379, EC 6.3.2.36). Catalysed by 4-phosphopantoate---beta-alanine ligase: SacN8_04605.
(5) D-4'-Phosphopantothenate => (R)-4'-Phosphopantothenoyl-L-cysteine. CTP + D-4'-Phosphopantothenate + L-Cysteine <=> CMP + Diphosphate + (R)-4'-Phosphopantothenoyl-L-cysteine (R04231, EC 6.3.2.5). Catalysed by phosphopantothenoylcysteine decarboxylase / phosphopantothenate---cysteine ligase: SacN8_02245.
(6) (R)-4'-Phosphopantothenoyl-L-cysteine => Pantetheine 4'-phosphate. (R)-4'-Phosphopantothenoyl-L-cysteine <=> Pantetheine 4'-phosphate + CO2 (R03269, EC 4.1.1.36). Catalysed by phosphopantothenoylcysteine decarboxylase / phosphopantothenate---cysteine ligase: SacN8_02245.
(7) Pantetheine 4'-phosphate <=> Dephospho-CoA. Reaction R03035.
(8) Dephospho-CoA => CoA. GTP + Dephospho-CoA <=> GDP + CoA (R12608, EC 2.7.1.237). Catalysed by GTP-dependent dephospho-CoA kinase: SacN8_04055.

Further reactions:
- 3-Aminopropanal => beta-Alanine. 3-Aminopropanal + NAD+ + H2O <=> beta-Alanine + NADH + H+ (R00904, EC 1.2.1.3). Catalysed by aldehyde dehydrogenase (NAD+): SacN8_09080.
- Pyruvate => (S)-2-Acetolactate. (S)-2-Acetolactate + CO2 <=> 2 Pyruvate (R00226, EC 2.2.1.6). Catalysed by acetolactate synthase I/II/III large subunit: SacN8_05530, SacN8_07570, SacN8_11120.
- (S)-2-Acetolactate => (R)-2,3-Dihydroxy-3-methylbutanoate. (R)-2,3-Dihydroxy-3-methylbutanoate + NADP+ <=> (S)-2-Acetolactate + NADPH + H+ (R04439, EC 1.1.1.86). Catalysed by ketol-acid reductoisomerase: SacN8_07560.
- (R)-2,3-Dihydroxy-3-methylbutanoate => 3-Methyl-2-oxobutanoic acid. (R)-2,3-Dihydroxy-3-methylbutanoate <=> 3-Methyl-2-oxobutanoic acid + H2O (R04441, EC 4.2.1.9). Catalysed by dihydroxy-acid dehydratase: SacN8_08330.
- 3-Ureidopropionate => beta-Alanine. 3-Ureidopropionate + H2O <=> beta-Alanine + CO2 + Ammonia (R00905, EC 3.5.1.6). Catalysed by beta-ureidopropionase / N-carbamoyl-L-amino-acid hydrolase: SacN8_10375.

This pathway is Pantothenate and CoA biosynthesis - Sulfolobus acidocaldarius N8.
KEGG pathway sacn00770
Class: Metabolism > Metabolism of cofactors and vitamins
